NP_bin_25_pep (JianfengLiu1/Biohydrogen_GEMs_iMeta): Transport, Outer Membrane
Organism: an organism or community that the file does not name
2 reactions.
The model file names no subsystems; reactions are grouped by the subsystem or pathway that their identifiers have in BiGG, VMH, KEGG or MetaCyc, so a group may be only a fragment of its pathway.

Boundary reactions, extracellular space, both ways: 5-Methylcytosine; 1-Propanol.